Peptidoglycan biosynthesis in Enterococcus sp. HSIEG1
Subsystem of 1316414.3 (emmamglass/PATHGENN), a genome-scale metabolic model of Enterococcus sp. HSIEG1. It holds 7 reactions and 10 genes.
The model file names no subsystems; reactions are grouped by the subsystem or pathway that their identifiers have in BiGG, VMH, KEGG or MetaCyc, so a group may be only a fragment of its pathway.
Gene identifiers with a prefix, such as lbt:AYR52_02790, appear to be sequence matches in KEGG and can belong to other species.

reaction | equation | compartment | EC | gene rule | PMID
Undecaprenyl-diphosphate phosphohydrolase | Bactoprenyl diphosphate + H2O → Undecaprenylphosphate + Phosphate + 2 H+ | cytosol | 3.6.1.27 | lbt:AYR52_02790 or edu:LIU_02555 or ega:AL523_12355 or ecas:ECBG_02261 | -
Udpmurac(Oyl-L-Ala-D-Gamma-Glu-L-Lys-D-Ala-D-Ala):Undecaprenyl-Phosphate Phospho-N-Acetylmuramoyl-Pentapeptide-Transferase | UDPMurAc(oyl-L-Ala-D-gamma-Glu-L-Lys-D-Ala-D-Ala) + Undecaprenylphosphate ⇌ MurAc(oyl-L-Ala-D-gamma-Glu-L-Lys-D-Ala-D-Ala)-diphospho- undecaprenol + UMP | cytosol | 2.7.8.13 | ecas:ECBG_02831 | -
Udp-N-Acetylmuramoyl-L-Alanyl-Gamma-D-Glutamyl-Meso-2,6-Diaminopimeloyl-D-Alanyl-D-Alanine:Undecaprenyl-Phosphate Phospho-N-Acetylmuramoyl-Pentapeptide-Transferase | Undecaprenylphosphate + UDP-N-acetylmuramoyl-L-alanyl-D-glutamyl-6-carboxy-L-lysyl-D-alanyl- D-alanine ⇌ Undecaprenyl-diphospho-N-acetylmuramoyl-L-alanyl-D-glutamyl-meso-2-6-diaminopimeloyl-D-alanyl-D-alanine + UMP | cytosol | 2.7.8.13 | ecas:ECBG_02831 | -
Udp-N-Acetyl-D-Glucosamine:Undecaprenyl-Diphospho-N-Acetylmuramoyl-L-Alanyl-Gamma-D-Glutamyl-Meso-2,6-Diaminopimeloyl-D-Alanyl-D-Alanine 4-Beta-N-Acetylglucosaminlytransferase | Undecaprenyl-diphospho-N-acetylmuramoyl-L-alanyl-D-glutamyl-meso-2-6-diaminopimeloyl-D-alanyl-D-alanine + UDP-N-acetylglucosamine ⇌ Undecaprenyl-diphospho-N-acetylmuramoyl--N-acetylglucosamine-L-ala-D-glu-meso-2-6-diaminopimeloyl-D-ala-D-ala + UDP | cytosol | 2.4.1.227 | ecas:ECBG_02833 | -
Udp-N-Acetyl-D-Glucosamine:N-Acetyl-Alpha-D-Muramyl(Oyl-L-Ala-Gamma-D-Glu-L-Lys-D-Ala-D-Ala)-Diphosphoundecaprenol 4-Beta-N-Acetylglucosaminlytransferase | UDP-N-acetylglucosamine + MurAc(oyl-L-Ala-D-gamma-Glu-L-Lys-D-Ala-D-Ala)-diphospho- undecaprenol ⇌ Undecaprenyl-diphospho-N-acetylmuramoyl-(N-acetylglucosamine)-L-alanyl-gamma-D-glutamyl-L-lysyl-D-alanyl-D-alanine + UDP | cytosol | 2.4.1.227 | ecas:ECBG_02833 | -
Udp-N-Acetylmuramoyl-L-Alanyl-D-Glutamate:L-Lysine Gamma-Ligase (Adp-Forming) | L-Lysine + UDP-N-acetylmuramoyl-L-alanyl-D-glutamate + ATP → UDP-N-acetylmuramoyl-L-alanyl-D-glutamyl-L-lysine + ADP + Phosphate + H+ | cytosol | 6.3.2.7 | ecas:ECBG_02266 | -
Udp-N-Acetylmuramoyl-L-Alanyl-D-Glutamyl-L-Lysine:Alanyl-D-Alanine Ligase (Adp-Forming) | UDP-N-acetylmuramoyl-L-alanyl-D-glutamyl-L-lysine + ATP + Ala-Ala ⇌ UDP-N-acetylmuramoyl-L-alanyl-D-glutamyl-L-lysyl-D-alanyl-D-alanine + ADP + Phosphate + H+ | cytosol | 6.3.2.10 | slac:SKTS_14590 or ega:AL523_02640 or hmo:HM1_1592 | -

Genes: slac:SKTS_14590, ega:AL523_02640, hmo:HM1_1592, lbt:AYR52_02790, edu:LIU_02555, ega:AL523_12355, ecas:ECBG_02261, ecas:ECBG_02266, ecas:ECBG_02831, ecas:ECBG_02833